A KEGG organism pathway
Organism: Burkholderia humptydooensis 2002721687 (Prokaryotes > Bacteria > Betaproteobacteria > Burkholderia)
Projected from a reference pathway through KEGG orthologs, so not all of it need apply to this organism.

Reactions:
L-Selenocysteine => L-Alanine + Hydrogen selenide. L-Selenocysteine + Reduced acceptor <=> Hydrogen selenide + L-Alanine + Acceptor (R03599, EC 4.4.1.16). Catalysed by cysteine desulfurase / selenocysteine lyase: sufS (BW21_1411), sufS (BW21_5840).
Hydrogen selenide => Selenophosphoric acid. ATP + Hydrogen selenide + H2O <=> AMP + Selenophosphoric acid + Orthophosphate (R03595, EC 2.7.9.3). Catalysed by selenide, water dikinase: selD (BW21_3967).
L-Seryl-tRNA(Sec) + Selenophosphoric acid => L-Selenocysteinyl-tRNA(Sec). L-Seryl-tRNA(Sec) + Selenophosphoric acid <=> L-Selenocysteinyl-tRNA(Sec) + Orthophosphate (R08219, EC 2.9.1.1). Catalysed by L-seryl-tRNA(Ser) seleniumtransferase: selA (BW21_3697).
Selenate => Adenylyl selenate. ATP + Selenate <=> Diphosphate + Adenylyl selenate (R04929, EC 2.7.7.4). Catalysed by sulfate adenylyltransferase subunit 1: cysN (BW21_3004); sulfate adenylyltransferase subunit 2: cysD (BW21_3005).
L-Selenocystathionine => Selenohomocysteine. L-Selenocystathionine + H2O <=> Selenohomocysteine + Ammonia + Pyruvate (R04941, EC 4.4.1.13). Catalysed by cysteine-S-conjugate beta-lyase: metC (BW21_1850).
Selenohomocysteine => L-Selenomethionine. Selenohomocysteine + 5-Methyltetrahydropteroyltri-L-glutamate <=> L-Selenomethionine + Tetrahydropteroyltri-L-glutamate (R09365, EC 2.1.1.13, 2.1.1.14). Catalysed by 5-methyltetrahydrofolate--homocysteine methyltransferase: BW21_3498, metH (BW21_3499); 5-methyltetrahydropteroyltriglutamate--homocysteine methyltransferase: metE (BW21_1159).
L-Selenomethionine => Methaneselenol. L-Selenomethionine + H2O <=> Methaneselenol + Ammonia + 2-Oxobutanoate (R04770, EC 4.4.1.11). Catalysed by methionine-gamma-lyase: BW21_5419.
L-Selenomethionine => Selenomethionyl-tRNA(Met). ATP + L-Selenomethionine + tRNA(Met) <=> AMP + Diphosphate + Selenomethionyl-tRNA(Met) (R04773, EC 6.1.1.10). Catalysed by methionyl-tRNA synthetase: metG (BW21_2967).
Selenite => Hydrogen selenide. Hydrogen selenide + 3 NADP+ + 3 H2O <=> Selenite + 3 NADPH + 5 H+ (R03596, EC 1.8.1.9). Catalysed by thioredoxin reductase (NADPH): trxB (BW21_1110).
Methylselenic acid => Methaneselenol. 2 NADPH + 2 H+ + Methylselenic acid <=> 2 NADP+ + 2 H2O + Methaneselenol (R09372, EC 1.8.1.9). Catalysed by thioredoxin reductase (NADPH): trxB.

The pathway described above: Selenocompound metabolism - Burkholderia humptydooensis 2002721687
KEGG pathway bul00450
Class: Metabolism > Metabolism of other amino acids
